Bacteroides_fragilis (ChildrenGutMicrobialGEMs): Folate biosynthesis
Organism: Bacteroides fragilis
13 reactions.

reaction | equation | compartment | EC | gene rule | PMID
rxn00302: GTP 7,8-8,9-dihydrolase | H2O + GTP => Formamidopyrimidine nucleoside triphosphate | cyrosol | 3.5.4.16 | - | -
rxn03419: Formamidopyrimidine nucleoside triphosphate 7,8-8,9-dihydrolase | H2O + Formamidopyrimidine nucleoside triphosphate <=> H+ + 2,5-Diaminopyrimidine nucleoside triphosphate + Formate | cyrosol | 3.5.4.16 | - | -
rxn03421: GTP 7,8-8,9-dihydrolase | 2,5-Diaminopyrimidine nucleoside triphosphate <=> 2,5-Diamino-6-(5'-triphosphoryl-3',4'-trihydroxy-2'-oxopentyl)- amino-4-oxopyrimidine | cyrosol | 3.5.4.16 | - | -
rxn03174: 2-Amino-4-hydroxy-6-(erythro-1,2,3-trihydroxypropyl) | 2,5-Diamino-6-(5'-triphosphoryl-3',4'-trihydroxy-2'-oxopentyl)- amino-4-oxopyrimidine => H2O + 7,8-Dihydroneopterin 3'-triphosphate | cyrosol | 3.5.4.16 | - | -
rxn03167: 2-Amino-4-hydroxy-6-(erythro-1,2,3-trihydroxypropyl) | 3 H2O + 7,8-Dihydroneopterin 3'-triphosphate => 3 H+ + 3 Phosphate + Dihydroneopterin | cyrosol | 3.1.3.1 | - | -
rxn02504: 2-Amino-4-hydroxy-6-(D-erythro-1,2,3-trihydroxypropyl)-7,8- | Dihydroneopterin <=> 6-hydroxymethyl dihydropterin + Glycolaldehyde | cyrosol | 4.1.2.25 | - | -
rxn02200: 2-Amino-4-hydroxy-6-hydroxymethyl-7,8-dihydropteridine:4- | ABEE + 6-hydroxymethyl dihydropterin <=> H2O + Dihydropteroate | cyrosol | 2.5.1.15 | - | -
rxn01603: 7,8-dihydropteroate:L-glutamate ligase (ADP-forming) | ATP + L-Glutamate + Dihydropteroate => H+ + ADP + Phosphate + Dihydrofolate | cyrosol | 6.3.2.12 | - | -
rxn02503: ATP:2-amino-4-hydroxy-6-hydroxymethyl-7,8-dihydropteridine | ATP + 6-hydroxymethyl dihydropterin <=> AMP + 2-Amino-4-hydroxy-6-hydroxymethyl-7-8-dihydropteridinediphosphate | cyrosol | 2.7.6.3 | - | -
rxn02201: 2-Amino-4-hydroxy-6-hydroxymethyl-7,8-dihydropteridine- | ABEE + 2-Amino-4-hydroxy-6-hydroxymethyl-7-8-dihydropteridinediphosphate => PPi + Dihydropteroate | cyrosol | 2.5.1.15 | - | -
rxn01257: chorismate:L-glutamine aminotransferase | Chorismate + L-Glutamine <=> L-Glutamate + ADC | cyrosol | 2.6.1.85 | - | -
rxn00689: Tetrahydrofolate:L-glutamate gamma-ligase (ADP-forming) | ATP + L-Glutamate + Tetrahydrofolate => H+ + ADP + Phosphate + THF-L-glutamate | cyrosol | 6.3.2.17 | - | -
rxn03841: 4-amino-4-deoxychorismate pyruvate-lyase | ADC => H+ + Pyruvate + ABEE | cyrosol | 4.1.3.38 | - | -